SRR9205598.asm1 (Gibbons-Lab/2021_microbiome_course_data): Carbohydrates and related molecules
Organism: an organism or community that the file does not name
10 reactions and 8 genes.
The model file names no subsystems; reactions are grouped by the subsystem or pathway that their identifiers have in BiGG, VMH, KEGG or MetaCyc, so a group may be only a fragment of its pathway.

1. Aldehyde dehydrogenase  aminoacetaldehyde  NAD (ALDD31_1)
   Aminoacetaldehyde C2H5NO + H2O + Nicotinamide adenine dinucleotide -> Glycine + 2 H+ + Nicotinamide adenine dinucleotide - reduced  (cytosol)

2. Arabinose reductase (ARABRr), EC 1.1.1.2, 1.1.1.21
   L-Arabinose + H+ + Nicotinamide adenine dinucleotide phosphate - reduced <-> L Arabinitol + Nicotinamide adenine dinucleotide phosphate  (cytosol)
   Genes: k141_167_26

3. Galactarate dehydratase (GALCTD_1), EC 4.2.1.42
   D Galactarate -> 5 Dehydro 4 deoxy D glucarate + H2O  (cytosol)
   Genes: k141_19_49

4. 5 dehydro 4 deoxyglucarate aldolase (GLCRAL_1), EC 4.1.2.20
   5 Dehydro 4 deoxy D glucarate -> 2 Hydroxy 3 oxopropanoate + Pyruvate  (cytosol)

5. 2 hydroxy 3 oxopropionate reductase  NAD (HOXPRx), EC 1.1.1.60
   (R)-Glycerate + Nicotinamide adenine dinucleotide <-> 2 Hydroxy 3 oxopropanoate + H+ + Nicotinamide adenine dinucleotide - reduced  (cytosol)

6. Glyoxalate carboligase (GLXCBL), EC 4.1.1.47
   2 Glyoxylate + H+ -> 2 Hydroxy 3 oxopropanoate + CO2  (cytosol)
   Genes: k141_8_35

7. Inositol catabolic reactions  lumped (INSCR)
   2-Inosose + ATP -> ADP + Dihydroxyacetone phosphate + 2 H+ + Malonate semialdehyde  (cytosol)
   Genes: k141_108_40 and k141_161_11 and k141_8_35

8. Alpha N arabinofuranosidase (LAAF)
   Alpha L Arabinan + 3 H2O -> 3 L-Arabinose  (extracellular space)
   Genes: k141_39_53

9. B phosphoglucomutase (PGMT_B), EC 5.4.2.6
   Beta D glucose 6 phosphate <-> Beta D Glucose 1 phosphate  (cytosol)
   Genes: k141_152_78

10. Succinate dehydrogenase (SUCD5_BS)
   Flavin adenine dinucleotide reduced [cytosol] + 2 H+ [extracellular space] + Menaquinone 7 [cytosol] -> Flavin adenine dinucleotide oxidized [cytosol] + 2 H+ [cytosol] + Menaquinol 7 [cytosol]
   Genes: k141_97_128

Genes: k141_167_26, k141_19_49, k141_8_35, k141_108_40, k141_161_11, k141_39_53, k141_152_78, k141_97_128